563192.3 (emmamglass/ProbioticsAndWomensHealth): Riboflavin metabolism
Organism: Bilophila wadsworthia 3_1_6
10 reactions and 10 genes.
The model file names no subsystems; reactions are grouped by the subsystem or pathway that their identifiers have in BiGG, VMH, KEGG or MetaCyc, so a group may be only a fragment of its pathway.
The model names genes by KEGG entries, such as dfi:AXF13_03840. These are probably homologs, not this organism's own genes.

1. 5-Amino-6-(5-Phosphoribitylamino)Uracil:Nadp+ 1'-Oxidoreductase, EC 1.1.1.193
   5-Amino-6--5-phosphoribitylaminouracil + NADP ⇌ NADPH + H+ + 5-Amino-6--5-phosphoribosylaminouracil  (cytosol)
   Genes: dfi:AXF13_03840

2. 3,4-Dihydroxy-2-butanone 4-phosphate synthase, EC 4.1.99.12
   D-Ribulose5-phosphate → 3-4-dihydroxy-2-butanone4-phosphate + Formate + H+  (cytosol)
   Genes: mew:MSWAN_0520 or dds:Ddes_2136

3. 5-amino-6-(D-ribitylamino)uracil butanedionetransferase, EC 2.5.1.78
   4--1-D-Ribitylamino-5-aminouracil + 3-4-dihydroxy-2-butanone4-phosphate → 6-7-Dimethyl-8--1-D-ribityllumazine + 2 H2O + Phosphate + H+  (cytosol)
   Genes: dde:Dde_2437

4. 6,7-Dimethyl-8-(1-D-ribityl)lumazine:6,7-dimethyl-8-(1-D-ribityl), EC 2.5.1.9
   H+ + 2 6-7-Dimethyl-8--1-D-ribityllumazine → Riboflavin + 4--1-D-Ribitylamino-5-aminouracil  (cytosol)
   Genes: dvu:DVU1200

5. ATP:riboflavin 5'-phosphotransferase, EC 2.7.1.26
   ATP + Riboflavin ⇌ ADP + FMN  (cytosol)
   Genes: sbr:SY1_23010 or dvu:DVU0450

6. ATP:FMN adenylyltransferase, EC 2.7.7.2
   ATP + FMN → PPi + FAD  (cytosol)
   Genes: sbr:SY1_23010 or dvu:DVU0450

7. Fmn Hydrolase, EC 3.1.3.-, 3.1.3.102, 3.1.3.2
   H2O + FMN → Phosphate + H+ + Riboflavin  (cytosol)
   Genes: dfi:AXF13_09085

8. 5-amino-6-(5-phosphoribitylamino)uracil phosphatase, EC 3.1.3.-, 3.1.3.104
   H2O + 5-Amino-6--5-phosphoribitylaminouracil → 4--1-D-Ribitylamino-5-aminouracil + Phosphate  (cytosol)
   Genes: rter:IDM49_00360

9. GTP 7,8-8,9-dihydrolase (diphosphate-forming), EC 3.5.4.25
   3 H2O + GTP → PPi + Formate + 3 H+ + 2,5-Diamino-6-(5'-phosphoribosylamino)-4-pyrimidineone  (cytosol)
   Genes: arn:CGK93_10245 or dds:Ddes_2136

10. 2,5-Diamino-6-hydroxy-4-(5-phosphoribosylamino)-pyrimidine 2-aminohydrolase, EC 3.5.4.26
   2,5-Diamino-6-(5'-phosphoribosylamino)-4-pyrimidineone + H2O + H+ → 5-Amino-6--5-phosphoribosylaminouracil + NH3  (cytosol)
   Genes: dfi:AXF13_03840